Murein Biosynthesis in an organism or community that the file does not name
Subsystem of P3_C1 (Mvgnu/glyclact), a genome-scale metabolic model of an organism or community that the file does not name. It holds 7 reactions and 3 genes.
The model file names no subsystems; reactions are grouped by the subsystem or pathway that their identifiers have in BiGG, VMH, KEGG or MetaCyc, so a group may be only a fragment of its pathway.

reaction | equation | compartment | EC | gene rule | PMID
MDDCP5pp: Murein D,D-carboxypeptidase (murein5p3p) (periplasm) | H2O + Two linked disacharide pentapeptide and tripeptide murein units (uncrosslinked, middle of chain) -> D-Alanine + Two linked disacharide tetrapeptide and tripeptide murein units (uncrosslinked, middle of chain) | periplasm | 3.4.16.4 | JPAIHIEJ_01141 or JPAIHIEJ_02568 | -
MPTG: Murein polymerizing transglycosylase | 2 Undecaprenyl-diphospho-N-acetylmuramoyl-(N-acetylglucosamine)-L-ala-D-glu-meso-2,6-diaminopimeloyl-D-ala-D-ala [cytosol] -> 2 H+ [cytosol] + Two linked disacharide pentapeptide murein units (uncrosslinked, middle of chain) [periplasm] + 2 Undecaprenyl diphosphate [cytosol] | several | - | JPAIHIEJ_01468 | -
MCTP1App: Murein crosslinking transpeptidase 1A:(A2pm->D-ala) (periplasm) | Two linked disacharide pentapeptide murein units (uncrosslinked, middle of chain) -> D-Alanine + Two disacharide linked murein units, pentapeptide crosslinked tetrapeptide (A2pm->D-ala) (middle of chain) | periplasm | - | - | -
MDDCP1pp: Murein D,D-carboxypeptidase (murein5px4p) (periplasm) | H2O + Two disacharide linked murein units, pentapeptide crosslinked tetrapeptide (A2pm->D-ala) (middle of chain) -> D-Alanine + Two disacharide linked murein units, tetrapeptide corsslinked tetrapeptide (A2pm->D-ala) (middle of chain) | periplasm | 3.4.16.4 | JPAIHIEJ_01141 or JPAIHIEJ_02568 | -
MCTP1Bpp: Murein crosslinking transpeptidase 1B:(A2pm->A2pm) (periplasm) | Two linked disacharide pentapeptide murein units (uncrosslinked, middle of chain) -> D-Alanyl-D-alanine + Two disacharide linked murein units, pentapeptide corsslinked tripeptide (A2pm->A2pm) (middle of chain) | periplasm | - | - | -
MDDCP3pp: Murein D,D-carboxypeptidase (murein5p5p) (periplasm) | H2O + Two linked disacharide pentapeptide murein units (uncrosslinked, middle of chain) -> D-Alanine + Two linked disacharide pentapeptide and tetrapeptide murein units (uncrosslinked, middle of chain) | periplasm | 3.4.16.4 | JPAIHIEJ_01141 or JPAIHIEJ_02568 | -
MDDCP4pp: Murein D,D-carboxypeptidase (murein5p4p) (periplasm) | H2O + Two linked disacharide pentapeptide and tetrapeptide murein units (uncrosslinked, middle of chain) -> D-Alanine + Two linked disacharide tetrapeptide murein units (uncrosslinked, middle of chain) | periplasm | 3.4.16.4 | JPAIHIEJ_01141 or JPAIHIEJ_02568 | -

Genes: JPAIHIEJ_01141, JPAIHIEJ_02568, JPAIHIEJ_01468